Pathway: Biosynthesis of cofactors - Glaesserella parasuis SH03
KEGG pathway hpas01240
Organism: Glaesserella parasuis SH03 (Prokaryotes > Bacteria > other Gammaproteobacteria > Glaesserella)
The steps and any description are KEGG's general ones. This genome's genes are matched to them by orthology.
Class: Pathway map

Heme biosynthesis, plants and bacteria, glutamate => heme (module M00121, complete in this genome)
(1) L-Glutamate => L-Glutamyl-tRNA(Glu). tRNA(Glu) + L-Glutamate + ATP <=> L-Glutamyl-tRNA(Glu) + Diphosphate + AMP (R05578, EC 6.1.1.17). Catalysed by glutamyl-tRNA synthetase: JL26_06855.
(2) L-Glutamyl-tRNA(Glu) => (S)-4-Amino-5-oxopentanoate. L-Glutamyl-tRNA(Glu) + NADPH + H+ <=> (S)-4-Amino-5-oxopentanoate + tRNA(Glu) + NADP+ (R04109, EC 1.2.1.70). Catalysed by glutamyl-tRNA reductase: hemA (JL26_02475).
(3) (S)-4-Amino-5-oxopentanoate => 5-Aminolevulinate. 5-Aminolevulinate <=> (S)-4-Amino-5-oxopentanoate (R02272, EC 5.4.3.8). Catalysed by glutamate-1-semialdehyde 2,1-aminomutase: JL26_10305.
(4) 5-Aminolevulinate => Porphobilinogen. 2 5-Aminolevulinate <=> Porphobilinogen + 2 H2O (R00036, EC 4.2.1.24). Catalysed by porphobilinogen synthase: JL26_11515.
(5) Porphobilinogen => Hydroxymethylbilane. 4 Porphobilinogen + H2O <=> Hydroxymethylbilane + 4 Ammonia (R00084, EC 2.5.1.61). Catalysed by hydroxymethylbilane synthase: JL26_01870.
(6) Hydroxymethylbilane => Uroporphyrinogen III. Hydroxymethylbilane <=> Uroporphyrinogen III + H2O (R03165, EC 4.2.1.75). Catalysed by uroporphyrinogen-III synthase: JL26_01865.
(7) Uroporphyrinogen III => Coproporphyrinogen III. Uroporphyrinogen III <=> Coproporphyrinogen III + 4 CO2 (R03197, EC 4.1.1.37). Catalysed by uroporphyrinogen decarboxylase: hemE (JL26_02145).
(8) Coproporphyrinogen III => Protoporphyrinogen IX. Coproporphyrinogen III + 2 S-Adenosyl-L-methionine <=> Protoporphyrinogen IX + 2 CO2 + 2 L-Methionine + 2 5'-Deoxyadenosine (R06895, EC 1.3.98.3). Catalysed by oxygen-independent coproporphyrinogen III oxidase: JL26_03440.
(9) Protoporphyrinogen IX => Protoporphyrin. Protoporphyrinogen IX + 3 Quinone <=> Protoporphyrin + 3 Hydroquinone (R09489, EC 1.3.5.3). Catalysed by menaquinone-dependent protoporphyrinogen oxidase: JL26_08595.
(10) Protoporphyrin => Heme. Protoporphyrin + Fe2+ <=> Heme + 2 H+ (R00310, EC 4.98.1.1). Catalysed by protoporphyrin/coproporphyrin ferrochelatase: hemH (JL26_10145).

Menaquinone biosynthesis, chorismate (+ polyprenyl-PP) => menaquinol (module M00116, complete in this genome)
(1) Chorismate <=> Isochorismate (R01717, EC 5.4.4.2). Catalysed by menaquinone-specific isochorismate synthase: JL26_11070.
(2) Isochorismate => 2-Succinyl-5-enolpyruvyl-6-hydroxy-3-cyclohexene-1-carboxylate. Isochorismate + 2-Oxoglutarate <=> 2-Succinyl-5-enolpyruvyl-6-hydroxy-3-cyclohexene-1-carboxylate + CO2 (R08165, EC 2.2.1.9). Catalysed by 2-succinyl-5-enolpyruvyl-6-hydroxy-3-cyclohexene-1-carboxylate synthase: JL26_11130.
(3) 2-Succinyl-5-enolpyruvyl-6-hydroxy-3-cyclohexene-1-carboxylate => (1R,6R)-6-Hydroxy-2-succinylcyclohexa-2,4-diene-1-carboxylate. 2-Succinyl-5-enolpyruvyl-6-hydroxy-3-cyclohexene-1-carboxylate <=> (1R,6R)-6-Hydroxy-2-succinylcyclohexa-2,4-diene-1-carboxylate + Pyruvate (R08166, EC 4.2.99.20). Catalysed by 2-succinyl-6-hydroxy-2,4-cyclohexadiene-1-carboxylate synthase: JL26_11125.
(4) (1R,6R)-6-Hydroxy-2-succinylcyclohexa-2,4-diene-1-carboxylate => 2-Succinylbenzoate. 2-Succinylbenzoate + H2O <=> (1R,6R)-6-Hydroxy-2-succinylcyclohexa-2,4-diene-1-carboxylate (R04031, EC 4.2.1.113). Catalysed by o-succinylbenzoate synthase: JL26_04200.
(5) 2-Succinylbenzoate => 2-Succinylbenzoyl-CoA. ATP + 2-Succinylbenzoate + CoA <=> AMP + Diphosphate + 2-Succinylbenzoyl-CoA (R04030, EC 6.2.1.26). Catalysed by o-succinylbenzoate---CoA ligase: JL26_04105.
(6) 2-Succinylbenzoyl-CoA => 1,4-Dihydroxy-2-naphthoyl-CoA. 2-Succinylbenzoyl-CoA <=> 1,4-Dihydroxy-2-naphthoyl-CoA + H2O (R07263, EC 4.1.3.36). Catalysed by naphthoate synthase: JL26_08720.
(7) 1,4-Dihydroxy-2-naphthoyl-CoA => 1,4-Dihydroxy-2-naphthoate. 1,4-Dihydroxy-2-naphthoyl-CoA + H2O <=> 1,4-Dihydroxy-2-naphthoate + CoA (R07262, EC 3.1.2.28). Catalysed by 1,4-dihydroxy-2-naphthoyl-CoA hydrolase: JL26_06135.
(8) 1,4-Dihydroxy-2-naphthoate + all-trans-Polyprenyl diphosphate => Demethylmenaquinol. all-trans-Polyprenyl diphosphate + 1,4-Dihydroxy-2-naphthoate <=> Demethylmenaquinol + Diphosphate + CO2 (R10757, EC 2.5.1.74). Catalysed by 1,4-dihydroxy-2-naphthoate polyprenyltransferase: JL26_00640.
(9) Demethylmenaquinol => Menaquinol. Demethylmenaquinol + S-Adenosyl-L-methionine <=> Menaquinol + S-Adenosyl-L-homocysteine (R09736, EC 2.1.1.163). Catalysed by demethylmenaquinone methyltransferase / 2-methoxy-6-polyprenyl-1,4-benzoquinol methylase: ubiE (JL26_07210).

Ubiquinone biosynthesis, prokaryotes, chorismate (+ polyprenyl-PP) => ubiquinol (module M00117, complete in this genome)
(1) Chorismate <=> 4-Hydroxybenzoate. 4-Hydroxybenzoate + Pyruvate <=> Chorismate (R01302, EC 4.1.3.40). Catalysed by chorismate lyase: JL26_07815.
(2) 4-Hydroxybenzoate + all-trans-Polyprenyl diphosphate => 4-Hydroxy-3-polyprenylbenzoate. all-trans-Polyprenyl diphosphate + 4-Hydroxybenzoate <=> 4-Hydroxy-3-polyprenylbenzoate + Diphosphate (R05000, EC 2.5.1.39). Catalysed by 4-hydroxybenzoate polyprenyltransferase: ubiA (JL26_02195).
(3) 4-Hydroxy-3-polyprenylbenzoate => 2-Polyprenylphenol. 2-Polyprenylphenol + CO2 <=> 4-Hydroxy-3-polyprenylbenzoate (R04985, EC 4.1.1.98). Catalysed by 4-hydroxy-3-polyprenylbenzoate decarboxylase: JL26_07830; flavin prenyltransferase: JL26_04450.
(4) 2-Polyprenylphenol => 2-Polyprenyl-6-hydroxyphenol. 2-Polyprenylphenol + NADPH + H+ + Oxygen <=> 2-Polyprenyl-6-hydroxyphenol + NADP+ + H2O (R08768, EC 1.14.13.240). Catalysed by 2-polyprenylphenol 6-hydroxylase: JL26_05620.
(5) 2-Polyprenyl-6-hydroxyphenol => 2-Polyprenyl-6-methoxyphenol. 2-Polyprenyl-6-hydroxyphenol + S-Adenosyl-L-methionine <=> 2-Polyprenyl-6-methoxyphenol + S-Adenosyl-L-homocysteine (R08769, EC 2.1.1.222). Catalysed by 2-polyprenyl-6-hydroxyphenyl methylase / 3-demethylubiquinone-9 3-methyltransferase: JL26_03360.
(6) 2-Polyprenyl-6-methoxyphenol => 2-Methoxy-6-all-trans-polyprenyl-1,4-benzoquinol. 2-Polyprenyl-6-methoxyphenol + Oxygen <=> 2-Methoxy-6-all-trans-polyprenyl-1,4-benzoquinol + H2O (R12658, EC 1.14.13.-). Catalysed by 2-octaprenyl-6-methoxyphenol hydroxylase: JL26_02830.
(7) 2-Methoxy-6-all-trans-polyprenyl-1,4-benzoquinol => 5-Methoxy-2-methyl-3-(all-trans-polyprenyl)benzene-1,4-diol. S-Adenosyl-L-methionine + 2-Methoxy-6-all-trans-polyprenyl-1,4-benzoquinol <=> S-Adenosyl-L-homocysteine + 5-Methoxy-2-methyl-3-(all-trans-polyprenyl)benzene-1,4-diol (R09737, EC 2.1.1.201). Catalysed by demethylmenaquinone methyltransferase / 2-methoxy-6-polyprenyl-1,4-benzoquinol methylase: ubiE.
(8) 5-Methoxy-2-methyl-3-(all-trans-polyprenyl)benzene-1,4-diol => 3-Demethylubiquinol. 5-Methoxy-2-methyl-3-(all-trans-polyprenyl)benzene-1,4-diol + Reduced acceptor + Oxygen <=> 3-Demethylubiquinol + Acceptor + H2O (R12067, EC 1.14.99.60). Catalysed by 3-demethoxyubiquinol 3-hydroxylase: ubiF (JL26_10155).
(9) 3-Demethylubiquinol => Ubiquinol. S-Adenosyl-L-methionine + 3-Demethylubiquinol <=> S-Adenosyl-L-homocysteine + Ubiquinol (R12657, EC 2.1.1.64). Catalysed by 2-polyprenyl-6-hydroxyphenyl methylase / 3-demethylubiquinone-9 3-methyltransferase: JL26_03360.

Tetrahydrofolate biosynthesis, GTP => THF (module M00126, complete in this genome)
(1) GTP => Formamidopyrimidine nucleoside triphosphate. GTP + H2O <=> Formamidopyrimidine nucleoside triphosphate (R00428, EC 3.5.4.16). Catalysed by GTP cyclohydrolase IA: folE (JL26_04965).
(2) Formamidopyrimidine nucleoside triphosphate => 2,5-Diaminopyrimidine nucleoside triphosphate. Formamidopyrimidine nucleoside triphosphate + H2O <=> 2,5-Diaminopyrimidine nucleoside triphosphate + Formate (R05046, EC 3.5.4.16). Catalysed by GTP cyclohydrolase IA: folE.
(3) 2,5-Diaminopyrimidine nucleoside triphosphate <=> 2,5-Diamino-6-(5'-triphosphoryl-3',4'-trihydroxy-2'-oxopentyl)-amino-4-oxopyrimidine (R05048, EC 3.5.4.16). Catalysed by GTP cyclohydrolase IA: folE.
(4) 2,5-Diamino-6-(5'-triphosphoryl-3',4'-trihydroxy-2'-oxopentyl)-amino-4-oxopyrimidine => 7,8-Dihydroneopterin 3'-triphosphate. 7,8-Dihydroneopterin 3'-triphosphate + H2O <=> 2,5-Diamino-6-(5'-triphosphoryl-3',4'-trihydroxy-2'-oxopentyl)-amino-4-oxopyrimidine (R04639, EC 3.5.4.16). Catalysed by GTP cyclohydrolase IA: folE.
(5) 7,8-Dihydroneopterin 3'-triphosphate => Dihydroneopterin phosphate. 7,8-Dihydroneopterin 3'-triphosphate + H2O <=> Dihydroneopterin phosphate + Diphosphate (R04638, EC 3.6.1.67). Catalysed by dihydroneopterin triphosphate diphosphatase: JL26_01570.
(6) Dihydroneopterin phosphate => 7,8-Dihydroneopterin. Reaction R04621. No gene is listed for this step.
(7) 7,8-Dihydroneopterin => 6-(Hydroxymethyl)-7,8-dihydropterin. 7,8-Dihydroneopterin <=> Glycolaldehyde + 6-(Hydroxymethyl)-7,8-dihydropterin (R03504, EC 4.1.2.25). Catalysed by 7,8-dihydroneopterin aldolase/epimerase/oxygenase: JL26_09230.
(8) 6-(Hydroxymethyl)-7,8-dihydropterin => 6-Hydroxymethyl-7,8-dihydropterin diphosphate. ATP + 6-(Hydroxymethyl)-7,8-dihydropterin <=> AMP + 6-Hydroxymethyl-7,8-dihydropterin diphosphate (R03503, EC 2.7.6.3). Catalysed by 2-amino-4-hydroxy-6-hydroxymethyldihydropteridine diphosphokinase: JL26_04875.
(9) From the product of step 7: 6-(Hydroxymethyl)-7,8-dihydropterin => Dihydropteroate. 6-(Hydroxymethyl)-7,8-dihydropterin + 4-Aminobenzoate <=> Dihydropteroate + H2O (R03066, EC 2.5.1.15). Catalysed by dihydropteroate synthase: folP (JL26_01580).
(10) From the product of step 8: 6-Hydroxymethyl-7,8-dihydropterin diphosphate => Dihydropteroate. 6-Hydroxymethyl-7,8-dihydropterin diphosphate + 4-Aminobenzoate <=> Diphosphate + Dihydropteroate (R03067, EC 2.5.1.15). Catalysed by dihydropteroate synthase: folP.
(11) Dihydropteroate => Dihydrofolate. ATP + Dihydropteroate + L-Glutamate <=> ADP + Orthophosphate + Dihydrofolate (R02237, EC 6.3.2.12, 6.3.2.17). Catalysed by dihydrofolate synthase / folylpolyglutamate synthase: JL26_03940.
(12) Dihydrofolate <=> Tetrahydrofolate. Tetrahydrofolate + NAD+ <=> Dihydrofolate + NADH + H+ (R00936, EC 1.5.1.3). Catalysed by dihydrofolate reductase: JL26_02740. Alternatively: Tetrahydrofolate + NADP+ <=> Dihydrofolate + NADPH + H+ (R00939, EC 1.5.1.3). Catalysed by dihydrofolate reductase: JL26_02740.

Pyrimidine ribonucleotide biosynthesis, UMP => UDP/UTP,CDP/CTP (module M00052, complete in this genome)
(1) UMP <=> UDP. ATP + UMP <=> ADP + UDP (R00158, EC 2.7.4.22). Catalysed by uridylate kinase: JL26_05365.
(2) UDP <=> UTP. ATP + UDP <=> ADP + UTP (R00156, EC 2.7.4.6). Catalysed by nucleoside-diphosphate kinase: JL26_05285.
(3) UTP => CTP. ATP + UTP + Ammonia <=> ADP + Orthophosphate + CTP (R00571, EC 6.3.4.2). Catalysed by CTP synthase: pyrG (JL26_00685). Alternatively: ATP + UTP + L-Glutamine + H2O <=> ADP + Orthophosphate + CTP + L-Glutamate (R00573, EC 6.3.4.2). Catalysed by CTP synthase: pyrG.
(4) CTP <=> CDP. ATP + CDP <=> ADP + CTP (R00570, EC 2.7.4.6). Catalysed by nucleoside-diphosphate kinase: JL26_05285.

Coenzyme A biosynthesis, pantothenate => CoA (module M00120, complete in this genome)
(1) Pantothenate => D-4'-Phosphopantothenate. ATP + Pantothenate <=> ADP + D-4'-Phosphopantothenate (R03018, EC 2.7.1.33). Catalysed by type I pantothenate kinase: JL26_11220.
(2) D-4'-Phosphopantothenate => (R)-4'-Phosphopantothenoyl-L-cysteine. CTP + D-4'-Phosphopantothenate + L-Cysteine <=> CMP + Diphosphate + (R)-4'-Phosphopantothenoyl-L-cysteine (R04231, EC 6.3.2.5). Catalysed by phosphopantothenoylcysteine decarboxylase / phosphopantothenate---cysteine ligase: JL26_07680.
(3) (R)-4'-Phosphopantothenoyl-L-cysteine => Pantetheine 4'-phosphate. (R)-4'-Phosphopantothenoyl-L-cysteine <=> Pantetheine 4'-phosphate + CO2 (R03269, EC 4.1.1.36). Catalysed by phosphopantothenoylcysteine decarboxylase / phosphopantothenate---cysteine ligase: JL26_07680.
(4) Pantetheine 4'-phosphate => Dephospho-CoA. ATP + Pantetheine 4'-phosphate <=> Diphosphate + Dephospho-CoA (R03035, EC 2.7.7.3). Catalysed by pantetheine-phosphate adenylyltransferase: coaD (JL26_08770).
(5) Dephospho-CoA => CoA. ATP + Dephospho-CoA <=> ADP + CoA (R00130, EC 2.7.1.24). Catalysed by dephospho-CoA kinase: JL26_01590.

Molybdenum cofactor biosynthesis, GTP => molybdenum cofactor (module M00880, complete in this genome)
(1) GTP => (8S)-3',8-Cyclo-7,8-dihydroguanosine 5'-triphosphate. GTP + S-Adenosyl-L-methionine + Reduced acceptor <=> (8S)-3',8-Cyclo-7,8-dihydroguanosine 5'-triphosphate + 5'-Deoxyadenosine + L-Methionine + Acceptor (R09394, EC 4.1.99.22). Catalysed by GTP 3',8-cyclase: moaA (JL26_03680).
(2) (8S)-3',8-Cyclo-7,8-dihydroguanosine 5'-triphosphate => Precursor Z. (8S)-3',8-Cyclo-7,8-dihydroguanosine 5'-triphosphate + H2O <=> Precursor Z + Diphosphate (R11372, EC 4.6.1.17). Catalysed by cyclic pyranopterin monophosphate synthase: moaC (JL26_03675).
(3) Precursor Z => Molybdopterin. Precursor Z + 2 Thiocarboxy-[sulfur-carrier protein] <=> Molybdopterin + 2 Sulfur-carrier protein (R09395, EC 2.8.1.12). Catalysed by molybdopterin synthase catalytic subunit: moaE (JL26_03665).
(4) Molybdopterin => Adenylated molybdopterin. ATP + Molybdopterin <=> Diphosphate + Adenylated molybdopterin (R09726, EC 2.7.7.75). Catalysed by molybdopterin adenylyltransferase: mogA (JL26_10855).
(5) Adenylated molybdopterin => Molybdoenzyme molybdenum cofactor. Adenylated molybdopterin + Molybdate <=> Molybdoenzyme molybdenum cofactor + AMP + H2O (R09735, EC 2.10.1.1). Catalysed by molybdopterin molybdotransferase: JL26_03315.

Adenine ribonucleotide biosynthesis, IMP => ADP,ATP (module M00049, complete in this genome)
(1) IMP => N6-(1,2-Dicarboxyethyl)-AMP. GTP + IMP + L-Aspartate <=> GDP + Orthophosphate + N6-(1,2-Dicarboxyethyl)-AMP (R01135, EC 6.3.4.4). Catalysed by adenylosuccinate synthase: JL26_06830.
(2) N6-(1,2-Dicarboxyethyl)-AMP => AMP. N6-(1,2-Dicarboxyethyl)-AMP <=> Fumarate + AMP (R01083, EC 4.3.2.2). Catalysed by adenylosuccinate lyase: JL26_02365.
(3) AMP => ADP. ATP + AMP <=> 2 ADP (R00127, EC 2.7.4.3). Catalysed by adenylate kinase: JL26_06225.
(4) ADP => ATP. ATP + NDP <=> ADP + Nucleoside triphosphate (R00331, EC 2.7.4.6). Catalysed by nucleoside-diphosphate kinase: JL26_05285.

Lipoic acid biosynthesis, plants and bacteria, octanoyl-ACP => dihydrolipoyl-E2/H (module M00881, complete in this genome)
(1) Octanoyl-[acp] => [Lipoyl-carrier protein E2]-N6-octanoyl-L-lysine. Octanoyl-[acp] + Lipoyl-carrier protein E2 <=> [Lipoyl-carrier protein E2]-N6-octanoyl-L-lysine + Acyl-carrier protein (R12427, EC 2.3.1.181). Catalysed by lipoyl(octanoyl) transferase: JL26_11205.
(2) [Lipoyl-carrier protein E2]-N6-octanoyl-L-lysine => Enzyme N6-(dihydrolipoyl)lysine. [Lipoyl-carrier protein E2]-N6-octanoyl-L-lysine + [Fe-S] cluster scaffold protein carrying a [4Fe-4S]2+ cluster + 2 S-Adenosyl-L-methionine + 2 Reduced [2Fe-2S] ferredoxin + 8 H+ <=> Enzyme N6-(dihydrolipoyl)lysine + [Fe-S] cluster scaffold protein + 2 Hydrogen sulfide + 4 Fe2+ + 2 L-Methionine + 2 5'-Deoxyadenosine + 2 Oxidized [2Fe-2S] ferredoxin (R12423, EC 2.8.1.8). Catalysed by lipoyl synthase: JL26_11210.
(3) From the substrate of step 1: Octanoyl-[acp] => [Glycine cleavage system H]-N6-octanoyl-L-lysine. Octanoyl-[acp] + Glycine cleavage system H <=> [Glycine cleavage system H]-N6-octanoyl-L-lysine + Acyl-carrier protein (R12428, EC 2.3.1.181). Catalysed by lipoyl(octanoyl) transferase: JL26_11205.
(4) [Glycine cleavage system H]-N6-octanoyl-L-lysine => Dihydrolipoylprotein. [Glycine cleavage system H]-N6-octanoyl-L-lysine + [Fe-S] cluster scaffold protein carrying a [4Fe-4S]2+ cluster + 2 S-Adenosyl-L-methionine + 2 Reduced [2Fe-2S] ferredoxin + 8 H+ <=> Dihydrolipoylprotein + [Fe-S] cluster scaffold protein + 2 Hydrogen sulfide + 4 Fe2+ + 2 L-Methionine + 2 5'-Deoxyadenosine + 2 Oxidized [2Fe-2S] ferredoxin (R12424, EC 2.8.1.8). Catalysed by lipoyl synthase: JL26_11210.

Riboflavin biosynthesis, plants and bacteria, GTP => riboflavin/FMN/FAD (module M00125, partly present)
(1) GTP => 2,5-Diamino-6-(5-phospho-D-ribosylamino)pyrimidin-4(3H)-one. GTP + 4 H2O <=> Formate + 2,5-Diamino-6-(5-phospho-D-ribosylamino)pyrimidin-4(3H)-one + 2 Orthophosphate (R00425, EC 3.5.4.25). Catalysed by 3,4-dihydroxy 2-butanone 4-phosphate synthase / GTP cyclohydrolase II: JL26_00115.
(2) 2,5-Diamino-6-(5-phospho-D-ribosylamino)pyrimidin-4(3H)-one => 5-Amino-6-(5'-phosphoribosylamino)uracil. 2,5-Diamino-6-(5-phospho-D-ribosylamino)pyrimidin-4(3H)-one + H2O <=> 5-Amino-6-(5'-phosphoribosylamino)uracil + Ammonia (R03459, EC 3.5.4.26). Catalysed by diaminohydroxyphosphoribosylaminopyrimidine deaminase / 5-amino-6-(5-phosphoribosylamino)uracil reductase: JL26_00105.
(3) 5-Amino-6-(5'-phosphoribosylamino)uracil => 5-Amino-6-(5'-phospho-D-ribitylamino)uracil. 5-Amino-6-(5'-phospho-D-ribitylamino)uracil + NADP+ <=> 5-Amino-6-(5'-phosphoribosylamino)uracil + NADPH + H+ (R03458, EC 1.1.1.193). Catalysed by diaminohydroxyphosphoribosylaminopyrimidine deaminase / 5-amino-6-(5-phosphoribosylamino)uracil reductase: JL26_00105.
(4) 5-Amino-6-(5'-phospho-D-ribitylamino)uracil => 5-Amino-6-(1-D-ribitylamino)uracil. Reaction R07280. No gene is listed for this step.
(5) New starting compound: D-Ribulose 5-phosphate => L-3,4-Dihydroxybutan-2-one 4-phosphate. D-Ribulose 5-phosphate <=> L-3,4-Dihydroxybutan-2-one 4-phosphate + Formate (R07281, EC 4.1.99.12). Catalysed by 3,4-dihydroxy 2-butanone 4-phosphate synthase / GTP cyclohydrolase II: JL26_00115.
(6) 5-Amino-6-(1-D-ribitylamino)uracil + L-3,4-Dihydroxybutan-2-one 4-phosphate => 6,7-Dimethyl-8-(D-ribityl)lumazine. 5-Amino-6-(1-D-ribitylamino)uracil + L-3,4-Dihydroxybutan-2-one 4-phosphate <=> 6,7-Dimethyl-8-(D-ribityl)lumazine + 2 H2O + Orthophosphate (R04457, EC 2.5.1.78). Catalysed by 6,7-dimethyl-8-ribityllumazine synthase: ribH (JL26_00120).
(7) 6,7-Dimethyl-8-(D-ribityl)lumazine => Riboflavin. 2 6,7-Dimethyl-8-(D-ribityl)lumazine <=> Riboflavin + 5-Amino-6-(1-D-ribitylamino)uracil (R00066, EC 2.5.1.9). Catalysed by riboflavin synthase: JL26_00110.
(8) Riboflavin => FMN. ATP + Riboflavin <=> ADP + FMN (R00549, EC 2.7.1.26). Catalysed by riboflavin kinase / FMN adenylyltransferase: JL26_01445.
(9) FMN => FAD. ATP + FMN <=> Diphosphate + FAD (R00161, EC 2.7.7.2). Catalysed by riboflavin kinase / FMN adenylyltransferase: JL26_01445.

Pimeloyl-ACP biosynthesis, BioC-BioH pathway, malonyl-ACP => pimeloyl-ACP (module M00572, partly present)
(1) Malonyl-[acyl-carrier protein] => Malonyl-[acp] methyl ester. Reaction R09543. No gene is listed for this step.
(2) Malonyl-[acp] methyl ester => 3-Ketoglutaryl-[acp] methyl ester. Malonyl-[acp] methyl ester + Malonyl-[acyl-carrier protein] <=> 3-Ketoglutaryl-[acp] methyl ester + CO2 + Acyl-carrier protein (R10115, EC 2.3.1.41). Catalysed by 3-oxoacyl-[acyl-carrier-protein] synthase I: JL26_06835.
(3) 3-Ketoglutaryl-[acp] methyl ester => 3-Hydroxyglutaryl-[acp] methyl ester. 3-Ketoglutaryl-[acp] methyl ester + NADPH + H+ <=> 3-Hydroxyglutaryl-[acp] methyl ester + NADP+ (R10116, EC 1.1.1.100). Catalysed by 3-oxoacyl-[acyl-carrier protein] reductase: fabG (JL26_00810).
(4) 3-Hydroxyglutaryl-[acp] methyl ester => Enoylglutaryl-[acp] methyl ester. 3-Hydroxyglutaryl-[acp] methyl ester <=> Enoylglutaryl-[acp] methyl ester + H2O (R10117, EC 4.2.1.59). Catalysed by 3-hydroxyacyl-[acyl-carrier-protein] dehydratase: JL26_11020.
(5) Enoylglutaryl-[acp] methyl ester => Glutaryl-[acp] methyl ester. Enoylglutaryl-[acp] methyl ester + NADPH + H+ <=> Glutaryl-[acp] methyl ester + NADP+ (R10118, EC 1.3.1.10). Catalysed by enoyl-[acyl-carrier protein] reductase I: JL26_03275.
(6) Glutaryl-[acp] methyl ester => 3-Ketopimeloyl-[acp] methyl ester. Glutaryl-[acp] methyl ester + Malonyl-[acyl-carrier protein] <=> 3-Ketopimeloyl-[acp] methyl ester + CO2 + Acyl-carrier protein (R10119, EC 2.3.1.41). Catalysed by 3-oxoacyl-[acyl-carrier-protein] synthase I: JL26_06835.
(7) 3-Ketopimeloyl-[acp] methyl ester => 3-Hydroxypimeloyl-[acp] methyl ester. 3-Ketopimeloyl-[acp] methyl ester + NADPH + H+ <=> 3-Hydroxypimeloyl-[acp] methyl ester + NADP+ (R10120, EC 1.1.1.100). Catalysed by 3-oxoacyl-[acyl-carrier protein] reductase: fabG.
(8) 3-Hydroxypimeloyl-[acp] methyl ester => Enoylpimeloyl-[acp] methyl ester. 3-Hydroxypimeloyl-[acp] methyl ester <=> Enoylpimeloyl-[acp] methyl ester + H2O (R10121, EC 4.2.1.59). Catalysed by 3-hydroxyacyl-[acyl-carrier-protein] dehydratase: JL26_11020.
(9) Enoylpimeloyl-[acp] methyl ester => Pimeloyl-[acyl-carrier protein] methyl ester. Enoylpimeloyl-[acp] methyl ester + NADPH + H+ <=> Pimeloyl-[acyl-carrier protein] methyl ester + NADP+ (R10122, EC 1.3.1.10). Catalysed by enoyl-[acyl-carrier protein] reductase I: JL26_03275.
(10) Pimeloyl-[acyl-carrier protein] methyl ester => Pimeloyl-[acyl-carrier protein]. Reaction R09725. No gene is listed for this step.

De novo pyrimidine biosynthesis, glutamine (+ PRPP) => UMP (module M00051, partly present)
(1) L-Glutamine => Carbamoyl phosphate. 2 ATP + L-Glutamine + HCO3- + H2O <=> 2 ADP + Orthophosphate + L-Glutamate + Carbamoyl phosphate (R00575, EC 6.3.5.5). Catalysed by carbamoyl-phosphate synthase large subunit: carB (JL26_07865); carbamoyl-phosphate synthase small subunit: JL26_07860.
(2) Carbamoyl phosphate => N-Carbamoyl-L-aspartate. Reaction R01397. No gene is listed for this step.
(3) N-Carbamoyl-L-aspartate => (S)-Dihydroorotate. Reaction R01993. No gene is listed for this step.
(4) (S)-Dihydroorotate => Orotate. (S)-Dihydroorotate + Quinone <=> Orotate + Hydroquinone (R01868, EC 1.3.5.2). Catalysed by dihydroorotate dehydrogenase: JL26_07720.
(5) Orotate + 5-Phospho-alpha-D-ribose 1-diphosphate => Orotidine 5'-phosphate. Orotidine 5'-phosphate + Diphosphate <=> Orotate + 5-Phospho-alpha-D-ribose 1-diphosphate (R01870, EC 2.4.2.10). Catalysed by orotate phosphoribosyltransferase: pyrE (JL26_02030).
(6) Orotidine 5'-phosphate => UMP. Orotidine 5'-phosphate <=> UMP + CO2 (R00965, EC 4.1.1.23). Catalysed by orotidine-5'-phosphate decarboxylase: JL26_03580.

C1-unit interconversion, prokaryotes (module M00140, partly present)
(1) Tetrahydrofolate => 5,10-Methylenetetrahydrofolate. 5,10-Methylenetetrahydrofolate + Glycine + H2O <=> Tetrahydrofolate + L-Serine (R00945, EC 2.1.2.1). Catalysed by glycine hydroxymethyltransferase: glyA (JL26_04135).
(2) 5,10-Methylenetetrahydrofolate <=> 5,10-Methenyltetrahydrofolate. 5,10-Methylenetetrahydrofolate + NADP+ <=> 5,10-Methenyltetrahydrofolate + NADPH (R01220, EC 1.5.1.5). Catalysed by methylenetetrahydrofolate dehydrogenase (NADP+) / methenyltetrahydrofolate cyclohydrolase: JL26_00150.
(3) 5,10-Methenyltetrahydrofolate <=> 10-Formyltetrahydrofolate. 5,10-Methenyltetrahydrofolate + H2O <=> 10-Formyltetrahydrofolate + H+ (R01655, EC 3.5.4.9). Catalysed by methylenetetrahydrofolate dehydrogenase (NADP+) / methenyltetrahydrofolate cyclohydrolase: JL26_00150.
(4) 10-Formyltetrahydrofolate => Tetrahydrofolate. Reaction R00943. No gene is listed for this step.

Further reactions
  Adenylyl-[sulfur-carrier protein] => Thiocarboxy-[sulfur-carrier protein]. [Enzyme]-S-sulfanylcysteine + Adenylyl-[sulfur-carrier protein] + Reduced acceptor <=> AMP + Thiocarboxy-[sulfur-carrier protein] + [Enzyme]-cysteine + Acceptor (R07461, EC 2.8.1.4). Catalysed by tRNA uracil 4-sulfurtransferase: JL26_04960.
  Thiamin monophosphate => Thiamin diphosphate. ATP + Thiamin monophosphate <=> ADP + Thiamin diphosphate (R00617, EC 2.7.4.16). Catalysed by thiamine-monophosphate kinase: JL26_06165.
  Coproporphyrin III => Fe-coproporphyrin III. Fe-coproporphyrin III + 2 H+ <=> Coproporphyrin III + Fe2+ (R11329, EC 4.99.1.9). Catalysed by protoporphyrin/coproporphyrin ferrochelatase: hemH.
  D-Fructose 6-phosphate => D-Mannose 6-phosphate. D-Mannose 6-phosphate <=> D-Fructose 6-phosphate (R00772, EC 5.3.1.8). Catalysed by mannose-6-phosphate isomerase: JL26_10120.
  D-Glucose 1-phosphate => UDP-glucose. UTP + D-Glucose 1-phosphate <=> Diphosphate + UDP-glucose (R00289, EC 2.7.7.9). Catalysed by UTP--glucose-1-phosphate uridylyltransferase: JL26_03545.
  2-Oxo-3-hydroxy-4-phosphobutanoate <=> O-Phospho-4-hydroxy-L-threonine. O-Phospho-4-hydroxy-L-threonine + 2-Oxoglutarate <=> 2-Oxo-3-hydroxy-4-phosphobutanoate + L-Glutamate (R05085, EC 2.6.1.52). Catalysed by phosphoserine aminotransferase: JL26_04295.
  7,8-Diaminononanoate => Dethiobiotin. ATP + 7,8-Diaminononanoate + CO2 <=> ADP + Orthophosphate + Dethiobiotin (R03182, EC 6.3.3.3). Catalysed by dethiobiotin synthetase: JL26_05225.
  Dethiobiotin => Biotin. Dethiobiotin + Sulfur donor + 2 S-Adenosyl-L-methionine + 2 e- + 2 H+ <=> Biotin + 2 L-Methionine + 2 5'-Deoxyadenosine (R01078, EC 2.8.1.6). Catalysed by biotin synthase: JL26_10920.
  L-Valine <=> 3-Methyl-2-oxobutanoic acid. L-Valine + 2-Oxoglutarate <=> 3-Methyl-2-oxobutanoic acid + L-Glutamate (R01214, EC 2.6.1.42). Catalysed by branched-chain amino acid aminotransferase: JL26_07050.
  8-Amino-7-(carboxyamino)nonanoate => Dethiobiotin. 8-Amino-7-(carboxyamino)nonanoate + ATP <=> Dethiobiotin + ADP + Orthophosphate (R12934, EC 6.3.3.3). Catalysed by dethiobiotin synthetase: JL26_05225.
  Chorismate => 4-Amino-4-deoxychorismate. Chorismate + L-Glutamine <=> 4-Amino-4-deoxychorismate + L-Glutamate (R01716, EC 2.6.1.85). Catalysed by para-aminobenzoate synthetase component II: JL26_11525; para-aminobenzoate synthetase component I: JL26_11430.
  4-Amino-4-deoxychorismate => 4-Aminobenzoate. 4-Amino-4-deoxychorismate <=> 4-Aminobenzoate + Pyruvate (R05553, EC 4.1.3.38). Catalysed by 4-amino-4-deoxychorismate lyase: JL26_11435.
  GTP => 7,8-Dihydroneopterin 3'-triphosphate. GTP + H2O <=> 7,8-Dihydroneopterin 3'-triphosphate + Formate (R00424, EC 3.5.4.16). Catalysed by GTP cyclohydrolase IA: folE.
  7,8-Dihydroneopterin 3'-triphosphate => 6-Pyruvoyltetrahydropterin. 7,8-Dihydroneopterin 3'-triphosphate <=> 6-Pyruvoyltetrahydropterin + Triphosphate (R04286, EC 4.2.3.12). Catalysed by 6-pyruvoyltetrahydropterin/6-carboxytetrahydropterin synthase: JL26_07135.
  NAD+ => NADP+. ATP + NAD+ <=> ADP + NADP+ (R00104, EC 2.7.1.23). Catalysed by NAD+ kinase: ppnK (JL26_10885).
  Dihydrofolate <=> Folate. Dihydrofolate + NAD+ <=> Folate + NADH + H+ (R02235, EC 1.5.1.3). Catalysed by dihydrofolate reductase: JL26_02740.
  Folate => Tetrahydrofolate. Tetrahydrofolate + 2 NAD+ <=> Folate + 2 NADH + 2 H+ (R00937, EC 1.5.1.3). Catalysed by dihydrofolate reductase: JL26_02740.
  Tetrahydrofolate <=> THF-L-glutamate. ATP + Tetrahydrofolate + L-Glutamate <=> ADP + Orthophosphate + THF-L-glutamate (R00942, EC 6.3.2.17). Catalysed by dihydrofolate synthase / folylpolyglutamate synthase: JL26_03940.
  Folate => Tetrahydrofolate. Tetrahydrofolate + 2 NADP+ <=> Folate + 2 NADPH + 2 H+ (R00940, EC 1.5.1.3). Catalysed by dihydrofolate reductase: JL26_02740.
  Dihydrofolate <=> Folate. Dihydrofolate + NADP+ <=> Folate + NADPH + H+ (R02236, EC 1.5.1.3). Catalysed by dihydrofolate reductase: JL26_02740.
  Enzyme N6-(dihydrolipoyl)lysine <=> Enzyme N6-(lipoyl)lysine. Enzyme N6-(dihydrolipoyl)lysine + NAD+ <=> Enzyme N6-(lipoyl)lysine + NADH + H+ (R07618, EC 1.8.1.4). Catalysed by dihydrolipoyl dehydrogenase: JL26_03400.
  Pyridoxal <=> Pyridoxal phosphate. ATP + Pyridoxal <=> ADP + Pyridoxal phosphate (R00174, EC 2.7.1.35). Catalysed by pyridoxine kinase: JL26_09860.
  L-Methionine => S-Adenosyl-L-methionine. Orthophosphate + Diphosphate + S-Adenosyl-L-methionine <=> ATP + L-Methionine + H2O (R00177, EC 2.5.1.6). Catalysed by S-adenosylmethionine synthetase: JL26_03345.
  Pyridoxine <=> Pyridoxine phosphate. ATP + Pyridoxine <=> ADP + Pyridoxine phosphate (R01909, EC 2.7.1.35). Catalysed by pyridoxine kinase: JL26_09860.
  L-Cysteine => [Enzyme]-S-sulfanylcysteine. [Enzyme]-cysteine + L-Cysteine <=> [Enzyme]-S-sulfanylcysteine + L-Alanine (R07460, EC 2.8.1.7). Catalysed by cysteine desulfurase: JL26_05805.
  7,8-Dihydrobiopterin => Tetrahydrobiopterin. Tetrahydrobiopterin + NADP+ <=> 7,8-Dihydrobiopterin + NADPH + H+ (R11765, EC 1.5.1.3). Catalysed by dihydrofolate reductase: JL26_02740.
  THF-polyglutamate <=> THF-polyglutamate. ATP + THF-polyglutamate(n) + L-Glutamate <=> ADP + Orthophosphate + THF-polyglutamate(n+1) (R04241, EC 6.3.2.17). Catalysed by dihydrofolate synthase / folylpolyglutamate synthase: JL26_03940.

Modules complete in this genome
  Tetrahydrofolate biosynthesis, GTP => THF (M00126)
  Adenine ribonucleotide biosynthesis, IMP => ADP,ATP (M00049)
  Pyrimidine ribonucleotide biosynthesis, UMP => UDP/UTP,CDP/CTP (M00052)
  Menaquinone biosynthesis, chorismate (+ polyprenyl-PP) => menaquinol (M00116)
  Ubiquinone biosynthesis, prokaryotes, chorismate (+ polyprenyl-PP) => ubiquinol (M00117)
  Coenzyme A biosynthesis, pantothenate => CoA (M00120)
  Heme biosynthesis, plants and bacteria, glutamate => heme (M00121)
  Lipoic acid biosynthesis, plants and bacteria, octanoyl-ACP => dihydrolipoyl-E2/H (M00881)
  Molybdenum cofactor biosynthesis, GTP => molybdenum cofactor (M00880)
